One subsystem of AGORA2 Helicobacter pylori Shi470, a genome-scale metabolic model of Helicobacter pylori Shi470, version 2.01: 13 reactions and 20 genes.
Reactions are grouped by the subsystem they have in other AGORA2 strains.

1. Acetyl Coenzyme A C-Acetyltransferase, EC 2.3.1.9
   2 Acetyl-CoA ⇌ Acetoacetyl-CoA + CoA  (cytoplasm)
   Genes: HPSH_RS03260 or WP_001006952.1 or HPSH_RS03260

2. 2-Aminomuconate Reductase, EC 1.5.1.-
   2-aminomuconate(2-) + H2O + H+ + NADPH → 2-oxoadipate(2-) + NADP+ + Ammonium  (cytoplasm)
   Genes: WP_001169354.1

3. anthranilate synthase, EC 4.1.3.27
   chorismate + L-glutamine → anthranilate + L-glutamate + H+ + Pyruvate  (cytoplasm)
   Genes: 512562.5.1284_2.peg or 512562.5.1285_1.peg

4. anthranilate phosphoribosyltransferase, EC 2.4.2.18
   anthranilate + 5-Phospho-alpha-D-ribose 1-diphosphate → Diphosphate + N-(5-Phospho-D-ribosyl)anthranilate  (cytoplasm)
   Genes: 512562.5.1283_5.peg

5. phosphoribosylanthranilate isomerase, EC 5.3.1.24
   N-(5-Phospho-D-ribosyl)anthranilate ⇌ 1-(2-Carboxyphenylamino)-1-deoxy-D-ribulose 5-phosphate  (cytoplasm)
   Genes: 512562.5.1282_9_6.peg

6. indole-3-glycerol-phosphate synthase, EC 4.1.1.48
   1-(2-Carboxyphenylamino)-1-deoxy-D-ribulose 5-phosphate + H+ → C-(3-Indolyl)-glycerol 3-phosphate + CO2 + H2O  (cytoplasm)
   Genes: 512562.5.1282_9_6.peg

7. tryptophan synthase (indoleglycerol phosphate), EC 4.2.1.20
   C-(3-Indolyl)-glycerol 3-phosphate + L-serine → Glyceraldehyde 3-phosphate + H2O + L-tryptophan  (cytoplasm)
   Genes: 512562.5.1280_10.peg or 512562.5.1281_11.peg

8. (1S,2R)-1-C-(indol-3-yl)glycerol 3-phosphate, EC 4.2.1.20
   C-(3-Indolyl)-glycerol 3-phosphate ⇌ Glyceraldehyde 3-phosphate + Indole  (cytoplasm)
   Genes: (HPSH_RS06240 and HPSH_RS06245) or HPSH_RS00780

9. tryptophan synthase (indole), EC 4.2.1.122, 4.2.1.20
   Indole + L-serine → H2O + L-tryptophan  (cytoplasm)
   Genes: (HPSH_RS06245 and HPSH_RS06240) or HPSH_RS00780

10. anthranilate synthase 2, EC 4.1.3.27
   chorismate + Ammonium → anthranilate + H2O + H+ + Pyruvate  (cytoplasm)
   Genes: HPSH_RS06260 and HPSH_RS06265

11. 5-(2-Formylethyl)-4,6-dihydroxypicolinate: NADP+ Oxidoreductase
   5-(beta-Formylethyl)-4,6-dihydroxypicolinate + H2O + NADP+ ⇌ 5-(beta-Carboxyethyl)-4,6-dihydroxypicolinate + 2 H+ + NADPH  (cytoplasm)
   Genes: HPSH_RS05785 or WP_000860909.1

12. 5-(2-Formylethyl)-4,6-dihydroxypicolinate: NAD+ Oxidoreductase
   5-(beta-Formylethyl)-4,6-dihydroxypicolinate + H2O + NAD+ ⇌ 5-(beta-Carboxyethyl)-4,6-dihydroxypicolinate + 2 H+ + NADH  (cytoplasm)
   Genes: WP_000860909.1 or HPSH_RS05785

13. Catalase, EC 1.11.1.6
   2 3-hydroxyanthranilate + 4 O2 → Cinnavalininate + 2 Hydrogen peroxide + 4 H+ + 2 superoxide  (cytoplasm)
   Genes: WP_000247325.1 or WP_000719627.1 or HPSH_RS02335 or HPSH_RS02295

Genes: HPSH_RS03260, WP_001006952.1, WP_001169354.1, 512562.5.1283_5.peg, 512562.5.1284_2.peg, 512562.5.1285_1.peg, HPSH_RS06260, HPSH_RS06265, HPSH_RS05785, WP_000860909.1, WP_000247325.1, WP_000719627.1, HPSH_RS02335, HPSH_RS02295, 512562.5.1282_9_6.peg, 512562.5.1280_10.peg, 512562.5.1281_11.peg, HPSH_RS06245, HPSH_RS06240, HPSH_RS00780

Subsystem: Tryptophan metabolism